Pathway: ABC transporters - Yersinia pestis D106004
KEGG pathway ypd02010
Organism: Yersinia pestis D106004 (Prokaryotes > Bacteria > Enterobacteria > Yersinia)
Projected from a reference pathway through KEGG orthologs, so not all of it need apply to this organism.
Class: Environmental Information Processing > Membrane transport

The ATP-binding cassette (ABC) transporters form one of the largest known protein families, and are widespread in bacteria, archaea, and eukaryotes. They couple ATP hydrolysis to active transport of a wide variety of substrates such as ions, sugars, lipids, sterols, peptides, proteins, and drugs. The structure of a prokaryotic ABC transporter usually consists of three components; typically two integral membrane proteins each having six transmembrane segments, two peripheral proteins that bind and hydrolyze ATP, and a periplasmic (or lipoprotein) substrate-binding protein. Many of the genes for the three components form operons as in fact observed in many bacterial and archaeal genomes. On the other hand, in a typical eukaryotic ABC transporter, the membrane spanning protein and the ATP-binding protein are fused, forming a multi-domain protein with the membrane-spanning domain (MSD) and the nucleotide-binding domain (NBD).

Interactions and regulation (reference wiring, genes placed by orthology)
- Sulfate/Thiosulfate is linked to the complex of cysA + cysW + cysT + cysP (relation type not given).
- Orthophosphate is linked to the complex of pstb/pstB + pstA/YPD4_3622 [pstA] + pstC/YPD4_2221 [pstC] + pstS (relation type not given).
- L-Lysine/L-Arginine/L-Ornithine is linked to the complex of hisQ + hisM + hisP (relation type not given).
- L-Glutamine is linked to the complex of glnQ + glnP + glnH (relation type not given).
- Orthophosphoric monoester is linked to the complex of YPD4_1050 [phnC] + YPD4_1052 [phnE]/YPD4_1053 [phnE] + YPD4_1051 [phnD] (relation type not given).
- L-Histidine is linked to the complex of hisP + hisQ + hisM + hisJ (relation type not given).
- Taurine is linked to the complex of tauB + tauC + tauA (relation type not given).
- Alkanesulfonate is linked to the complex of ssuB + ssuC + ssuA (relation type not given).
- L-Arginine is linked to the complex of artP + artQ + artM + artI + YPD4_1185 [artJ] (relation type not given).
- L-Glutamate/L-Aspartate is linked to the complex of YPD4_2408 [gltL] + YPD4_2406 [gltJ] + YPD4_2407 [gltK] + glnH (relation type not given).
- Thiamine is linked to the complex of YPD4_0458 [thiQ] + YPD4_0459 [thiP] + YPD4_0460 [thiB] (relation type not given).
- Fe3+ is linked to the complex of sfuC/YPD4_2671 [afuC] + sfuB/YPD4_2672 [afuB] + sfuA/YPD4_2673 [afuA] (relation type not given).
- Molybdate is linked to the complex of modF + modC + modB + modA/YPD4_0074 [modA] (relation type not given).
- L-Cystine is linked to the complex of YPD4_1639 [tcyC] + YPD4_1638 [tcyB] + fliY (relation type not given).
- Lipoprotein is linked to the complex of YPD4_2106 [lolD] + YPD4_2105 [lolC_E_F]/YPD4_2107 [lolC_E_F] (relation type not given).
- Putrescine is linked to the complex of potI + potG + potF + potH (relation type not given).
- Lipopolysaccharide is linked to the complex of YPD4_3177 [lptB] + YPD4_3021 [lptG] + YPD4_3023 [lptF] (relation type not given).
- Heme is linked to the complex of ccmA + ccmB + ccmC (relation type not given).
- Maltose/Maltodextrin is linked to the complex of malK group (malK, mtlK, YPD4_0813 [malK], YPD4_1668 [malK], YPD4_0531 [msmX], YPD4_3052 [msmX]) + malG + malF + malE (relation type not given).
- Betaine/Choline/L-Proline is linked to the complex of proV + proW + proX (relation type not given).
- Betaine/Choline/L-Proline is linked to the complex of YPD4_1066 [opuA] + YPD4_1065 [opuBD]/YPD4_1067 [opuBD] + yehZ1/YPD4_1064 [opuC] (relation type not given).
- Galactose oligosaccharide/Cyclomaltodextrin/Maltodextrin is linked to the complex of malK group + YPD4_0816 [ganQ] + YPD4_0815 [ganP] + YPD4_0814 [cycB] (relation type not given).
- L-Valine/L-Leucine/L-Isoleucine is linked to the complex of livF + livG + livM + livH + livK (relation type not given).
- Melibiose/Raffinose/Isomaltotriose is linked to YPD4_0531 [msmX]/YPD4_3052 [msmX] (relation type not given).
- Mannitol/D-Sorbitol is linked to malK group (relation type not given).
- D-Methionine is linked to the complex of YPD4_0938 [metN]/YPD4_1168 [metN] + YPD4_0937 [metI]/YPD4_1169 [metI] + YPD4_0936 [metQ]/YPD4_1167 [metQ] (relation type not given).
- Urea is linked to the complex of livF/YPD4_1006 [urtE] + YPD4_1058 [urtD] + YPD4_1057 [urtC] + YPD4_1056 [urtB] + YPD4_1055 [urtA] (relation type not given).
- Sucrose/Maltose/alpha,alpha-Trehalose is linked to YPD4_0531 [msmX]/YPD4_3052 [msmX] (relation type not given).
- Pectate/D-Galacturonate is linked to the complex of YPD4_1530 [togA] + YPD4_1531 [togN] + YPD4_1532 [togM] + YPD4_1529 [togB] (relation type not given).
- Oligopeptide is linked to the complex of oppF + YPD4_1923 [oppD] + oppC + oppB + oppA/mppA (relation type not given).
- Dipeptide/Heme/5-Aminolevulinate is linked to the complex of dppF + dppD + dppC + YPD4_3521 [dppB] + YPD4_3522 [dppA] (relation type not given).
- alpha,alpha-Trehalose/Maltose is linked to mtlK group (malK, mtlK, YPD4_0813 [malK], YPD4_1668 [malK]) (relation type not given).
- Cellobiose is linked to YPD4_0531 [msmX]/YPD4_3052 [msmX] (relation type not given).
- alpha-1,5-L-Arabinobiose/alpha-1,5-L-Arabinotriose/alpha-1,5-L-Arabinotetraose is linked to YPD4_0531 [msmX]/YPD4_3052 [msmX] (relation type not given).
- Chitobiose is linked to YPD4_0531 [msmX]/YPD4_3052 [msmX] (relation type not given).
- Phospholipid is linked to the complex of YPD4_3183 [mlaF] + YPD4_3184 [mlaE] + YPD4_3186 [mlaC] + YPD4_3185 [mlaD] + YPD4_3187 [mlaB] (relation type not given).
- Vitamin B12 is linked to the complex of YPD4_1429 [btuD] + btuC2 + YPD4_2969 [btuF] (relation type not given).
- Coelichelin/Fe-enterobactin is linked to the complex of fepB/YPD4_1367 [fagD] + YPD4_1366 [fepD] + fepC + YPD4_1365 [fepG] (relation type not given).
- Fe(III)hydroxamate is linked to the complex of fhuD + YPD4_2974 [fhuB] + fhuC (relation type not given).
- D-Glucose/D-Mannose is linked to YPD4_0531 [msmX]/YPD4_3052 [msmX] (relation type not given).
- Zinc cation is linked to the complex of znuC + znuB + znuA (relation type not given).
- Fe2+/Manganese is linked to the complex of yfeB + yfeD + yfeC + YPD4_1418 [sitA] (relation type not given).
- L-Arabinose is linked to the complex of araG + araH + araF (relation type not given).
- Methyl beta-D-galactoside is linked to the complex of mglA + mglC + YPD4_1340 [mglB] (relation type not given).
- D-Xylose is linked to the complex of YPD4_3550 [xylG] + YPD4_3549 [xylH] + YPD4_3551 [xylF] (relation type not given).
- AI-2/D-Ribose/D-Xylose is linked to the complex of rbsA/mglA/YPD4_3486 [rbsA] + rbsC/YPD4_0728 [rbsC]/YPD4_3485 [rbsC] + rbsB/YPD4_0726 [rbsB]/YPD4_3484 [rbsB] (relation type not given).
- D-Galactofuranose is linked to the complex of YPD4_3442 [ytfQ] + YPD4_3441 [ytfR] + YPD4_3439 [ytfT]/YPD4_3440 [ytfT] (relation type not given).
- Erythritol is linked to the complex of YPD4_2906 [eryE] + YPD4_2905 [eryF] + YPD4_2908 [eryG] (relation type not given).
- Xylitol is linked to the complex of YPD4_0812 [xltA] + YPD4_0811 [xltB] + YPD4_0810 [xltC] (relation type not given).
- AI-2 is linked to the complex of YPD4_0357 [lsrA] + YPD4_0355 [lsrD] + YPD4_0356 [lsrC] + YPD4_0354 [lsrB] (relation type not given).
- sn-Glycerol 3-phosphate is linked to the complex of ugpC + ugpE + ugpA + ugpB (relation type not given).
- myo-Inositol is linked to the complex of rbsA + YPD4_2433 [iatP] + YPD4_2435 [ibpA] (relation type not given).

Genes
- cysP (YPD4_2642): thiosulfate-binding protein [K02048]
- sbp1 (YPD4_0073): exported sulfate-binding protein [K23163]
- cysT (YPD4_2641): sulfate transport system permease protein CysT [K02046]
- cysW (YPD4_2640): sulfate transport system permease protein CysW [K02047]
- cysA (YPD4_2639): sulfate transport ATP-binding protein [K02045; EC 7.3.2.3]
- tauA (YPD4_0159): putative taurine-binding periplasmic protein precursor [K15551]
- tauC (YPD4_0161): putative taurine transport system permease protein [K15552]
- tauB (YPD4_0160): putative taurine transport ATP-binding protein [K10831; EC 7.6.2.7]
- ssuA (YPD4_3102): solute-binding periplasmic protein of aliphatic sulfonates, ABC transporter [K15553]
- ssuC (YPD4_3104): putative aliphatic sulfonates transport permease protein [K15554]
- ssuB (YPD4_3105): putative aliphatic sulfonates transport ATP-binding protein [K15555; EC 7.6.2.14]
- modA (YPD4_0995): molybdate-binding periplasmic protein precursor [K02020]
- YPD4_0074: hypothetical protein [K02020]
- modB (YPD4_0996): molybdate transport permease protein [K02018]
- modC (YPD4_0997): molybdenum transport ATP-binding protein ModC [K02017; EC 7.3.2.5]
- modF (YPD4_0993): ABC transporter, ATP-binding protein [K05776]
- sfuA (YPD4_2591): iron(III)-binding periplasmic protein [K02012]
- YPD4_2673: hypothetical protein [K02012]
- sfuB (YPD4_2592): iron(III)-transport system permease [K02011]
- YPD4_2672: putative binding protein-dependent transport system, inner-membrane component [K02011]
- sfuC (YPD4_2593): iron(III)-transport ATP-binding protein [K02010; EC 7.2.2.7]
- YPD4_2671: probable ABC-transporter, ATP-binding protein [K02010; EC 7.2.2.7]
- YPD4_0460: thiamin/thiamin pyrophosphate ABC transporter, thiamin/thiamin pyrophospate-binding protein [K02064]
- YPD4_0459: thiamine transport system permease protein [K02063]
- YPD4_0458: thiamine transport ATP-binding protein [K02062; EC 7.6.2.15]
- potF (YPD4_1178): putrescine-binding periplasmic protein precursor [K11073]
- potI (YPD4_1181): putrescine transport system permease protein [K11074]
- potH (YPD4_1180): putrescine transport system permease protein [K11075]
- potG (YPD4_1179): putrescine transport ATP-binding protein [K11076; EC 7.6.2.16]
- proX (YPD4_2379): glycine betaine-binding periplasmic protein [K02002]
- proW (YPD4_2378): glycine betaine/L-proline transport system permease [K02001]
- proV (YPD4_2377): glycine betaine/L-proline transport ATP-binding protein [K02000; EC 7.6.2.9]
- yehZ1 (YPD4_1063): hypothetical protein [K05845]
- YPD4_1064: ABC type periplasmic choline/glycine/betaine binding protein [K05845]
- YPD4_1065: putative ABC transport integral membrane subunit [K05846]
- YPD4_1067: putative ABC transport integral membrane subunit [K05846]
- YPD4_1066: putative ABC transport ATP-binding subunit [K05847; EC 7.6.2.9]
- malE (YPD4_3266): periplasmic maltose-binding protein [K10108]
- malF (YPD4_3267): maltose transport system permease protein MalF [K10109]
- malG (YPD4_3268): maltose transport system permease protein MalG [K10110]
- malK (YPD4_3265): maltose/maltodextrin transport ATP-binding protein [K10111; EC 7.5.2.-]
- mtlK (YPD4_2169): putative mannitol transport ATP-binding protein [K10111; EC 7.5.2.-]
- YPD4_0813: sugar transport ATP-binding protein [K10111; EC 7.5.2.-]
- YPD4_1668: putative binding-protein-dependent transport system, ATP-binding component [K10111; EC 7.5.2.-]
- YPD4_0531: transporter ATP-binding protein [K10112; EC 7.5.2.-]
- YPD4_3052: putative sugar ABC transporter, ATP-binding protein [K10112; EC 7.5.2.-]
- YPD4_0814: sugar-binding protein [K15770]
- YPD4_0815: putative maltodextrin transport permease [K15771]
- YPD4_0816: maltodextrin permease protein [K15772]
- YPD4_1529: putative sugar-binding protein [K10192]
- YPD4_1532: ABC sugar transporter (permease) [K10193]
- YPD4_1531: putative sugar ABC transporter (permease) [K10194]
- YPD4_1530: putative sugar ABC transporter [K10195]
- YPD4_3186: hypothetical protein [K07323]
- YPD4_3185: hypothetical protein [K02067]
- YPD4_3184: hypothetical protein [K02066]
- YPD4_3187: putative anti-sigma B factor antagonist [K07122]
- YPD4_3183: putative ABC transporter ATP-binding protein [K02065]
- YPD4_0726: putative sugar ABC transporter periplasmic binding protein [K10439]
- YPD4_3484: sugar-binding transport protein [K10439]
- rbsB (YPD4_2186): sugar binding protein precursor [K10439]
- YPD4_0728: sugar transport system permease protein [K10440]
- rbsC (YPD4_2184): putative sugar transport system, permease protein [K10440]
- YPD4_3485: sugar transport system permease protein [K10440]
- rbsA (YPD4_2185): putative sugar transport system, ATP-binding protein [K10441; EC 7.5.2.7]
- YPD4_3486: sugar transport ATP-binding protein [K10441; EC 7.5.2.7]
- mglA (YPD4_0727): putative sugar transport ATP-binding protein [K10441; EC 7.5.2.7]
- YPD4_0007: ribose permease [K06726; EC 5.4.99.62]
- araF (YPD4_1981): L-arabinose-binding periplasmic protein precursor [K10537]
- araH (YPD4_1983): L-arabinose transport system permease protein [K10538]
- araG (YPD4_1982): L-arabinose transport ATP-binding protein [K10539; EC 7.5.2.12]
- YPD4_3442: putative periplasmic protein precursor [K23508]
- YPD4_3439: putative sugar transport system permease [K23509]
- YPD4_3440: sugar transport system permease [K23509]
- YPD4_3441: putative sugar transport system ATP-binding protein [K10820; EC 7.5.2.9]
- YPD4_1340: galactose-binding protein [K10540]
- mglC (YPD4_1342): beta-methylgalactoside transporter inner membrane component [K10541]
- mglA (YPD4_1341): galactoside transport ATP-binding protein [K10542; EC 7.5.2.11]
- YPD4_3551: sugar-binding periplasmic protein [K10543]
- YPD4_3549: sugar transport system permease protein [K10544]
- YPD4_3550: sugar transport ATP-binding protein [K10545; EC 7.5.2.10]
- YPD4_2908: sugar ABC transporter, periplasmic protein [K17202]
- YPD4_2905: putative sugar ABC transporter, permease protein [K17203]
- YPD4_2906: putative sugar ABC transporter, ATP-binding protein [K17204]
- YPD4_0810: sugar-binding periplasmic protein [K17205]
- YPD4_0811: sugar transport system permease [K17206]
- YPD4_0812: sugar transport ATP-binding protein [K17207]
- YPD4_2435: putative sugar-binding periplasmic protein [K17208]
- YPD4_2433: sugar transport system permease protein [K17209]
- rbsA (YPD4_2434): ATP-binding component of D-ribose high-affinity transport system [K17210]
- ugpB (YPD4_3343): glycerol-3-phosphate-binding periplasmic protein [K05813]
- ugpA (YPD4_3342): sn-glycerol-3-phosphate transport system, permease protein [K05814]
- ugpE (YPD4_3341): sn-glycerol-3-phosphate transport system, permease protein [K05815]
- ugpC (YPD4_3340): sn-glycerol-3-phosphate transport, ATP-binding protein [K05816; EC 7.6.2.10]
- pstS (YPD4_2807): phosphate binding protein [K02040]
- pstS (YPD4_3624): putative phosphate-binding periplasmic protein [K02040]
- YPD4_2221: putative phosphate transport system permease [K02037]
- pstC (YPD4_3623): putative phosphate transport system permease [K02037]
- pstA (YPD4_2220): putative phosphate transport system permease [K02038]
- YPD4_3622: phosphate transport system permease [K02038]
- pstb (YPD4_2219): putative phosphate transport ATP-binding protein [K02036; EC 7.3.2.1]
- pstB (YPD4_3621): putative phosphate transport ATP-binding protein [K02036; EC 7.3.2.1]
- YPD4_1051: putative substrate-binding periplasmic transport protein [K02044]
- YPD4_1052: inner membrane permease of ABC transporter [K02042]
- YPD4_1053: ABC transport membrane permease [K02042]
- YPD4_1050: putative ABC transport ATP-binding subunit [K02041; EC 7.3.2.2]
- hisM (YPD4_2514): histidine transport system permease protein HisM [K10015]
- hisQ (YPD4_2515): histidine transport system permease protein HisQ [K10016]
- hisP (YPD4_2513): histidine transport ATP-binding protein HisP [K10017; EC 7.4.2.1]
- hisJ (YPD4_2516): histidine ABC transporter, periplasmic histidine-binding protein [K10014]
- glnH (YPD4_2197): glutamine ABC transporter periplasmic-binding protein [K10036]
- glnP (YPD4_2198): glutamine ABC transporter permease component [K10037]
- glnQ (YPD4_2199): glutamine ABC transporter ATP-binding component [K10038; EC 7.4.2.1]
- YPD4_1185: hypothetical protein [K09996]
- artI (YPD4_1196): arginine-binding periplasmic protein 1 precursor [K09997]
- artM (YPD4_1194): arginine transport system permease protein [K09998]
- artQ (YPD4_1195): arginine transport system permease protein [K09999]
- artP (YPD4_1197): ATP-binding component of 3rd arginine transport system [K10000; EC 7.4.2.1]
- glnH (YPD4_2405): putative amino acid-binding protein precursor [K10001]
- YPD4_2407: glutamate/aspartate transport system permease [K10002]
- YPD4_2406: glutamate/aspartate transport system permease [K10003]
- YPD4_2408: putative glutamate/aspartate transport ATP-binding protein [K10004; EC 7.4.2.1]
- fliY (YPD4_1637): putative cystine-binding periplasmic protein [K02424]
- YPD4_1638: putative amino-acid ABC transporter (permease) [K10009]
- YPD4_1639: putative amino-acid ABC transporter (ATP-binding protein) [K10010; EC 7.4.2.1]
- livK (YPD4_3355): branched-chain amino acid-binding protein [K01999]
- livH (YPD4_3354): high-affinity branched-chain amino acid transport system, permease protein [K01997]
- livM (YPD4_3353): high-affinity branched-chain amino acid transport system, permease protein [K01998]
- livG (YPD4_3352): high-affinity branched-chain amino acid transport, ATP-binding protein [K01995]
- livF (YPD4_3351): high-affinity branched-chain amino acid transport, ATP-binding protein [K01996]
- YPD4_0936: putative lipoprotein [K02073]
- YPD4_1167: hypothetical protein [K02073]
- YPD4_0937: ABC transporter permease protein [K02072]
- YPD4_1169: putative ABC transport integral membrane subunit [K02072]
- YPD4_0938: ABC transporter ATP-binding protein [K02071]
- YPD4_1168: putative ABC transport ATP-binding subunit [K02071]
- YPD4_1055: putative substrate-binding periplasmic transport protein [K11959]
- YPD4_1056: putative Branched-chain amino acid transport system, permease component [K11960]
- YPD4_1057: putative Branched-chain amino acid transport system, permease component [K11961]
- YPD4_1058: putative ABC transport ATP-binding subunit [K11962]
- livF (YPD4_1059): ATP-binding component of ABC transporter [K11963]
- YPD4_1006: putative amino acid transporter [K11963]
- oppA (YPD4_1920): oligopeptide ABC transporter, periplasmic oligopeptide-binding protein [K15580]
- mppA (YPD4_2048): putative periplasmic murein peptide-binding protein [K15580]
- oppB (YPD4_1921): oligopeptide permease ABC transporter membrane component [K15581]
- oppC (YPD4_1922): oligopeptide transport system permease protein [K15582]
- YPD4_1923: oligopeptide transport ATP-binding protein [K15583]
- oppF (YPD4_1924): oligopeptide transport ATP-binding protein [K10823]
- YPD4_3522: periplasmic dipeptide transport protein [K12368]
- YPD4_3521: dipeptide transport system permease protein [K12369]
- dppC (YPD4_3520): dipeptide transport system permease protein [K12370]
- dppD (YPD4_3519): dipeptide transport ATP-binding protein [K12371]
- dppF (YPD4_3518): dipeptide transport ATP-binding protein [K12372]
- sapA (YPD4_1490): peptide transport periplasmic protein precursor [K19226]
- sapB (YPD4_1489): peptide transport system permease protein [K19227]
- sapC (YPD4_1488): peptide transport system permease protein [K19228]
- sapD (YPD4_1487): peptide transport system ATP-binding protein [K19229]
- sapF (YPD4_1486): peptide transport system ATP-binding protein [K19230]
- YPD4_1127: putative substrate-binding transport protein [K13893]
- YPD4_1126: putative ABC transporter integral membrane subunit [K13894]
- YPD4_1125: putative ABC transporter integral membrane subunit [K13895]
- YPD4_1124: putative ABC transporter ATP-binding subunit [K13896]
- fepB (YPD4_0611): ferric enterobactin (enterochelin) binding protein [K23185]
- YPD4_1367: putative iron-siderophore transport system, periplasmic binding protein [K25286]
- YPD4_1366: putative iron-siderophore transport system, transmembrane component [K23186]
- YPD4_1365: putative iron-siderophore transport system, membrane permease component [K23187]
- fepC (YPD4_1364): ferric enterobactin ABC transporter, ATP-binding protein FepC [K23188; EC 7.2.2.17, 7.2.2.-]
- fhuD (YPD4_2975): ferrichrome-binding periplasmic protein precursor [K23227]
- YPD4_2974: ferrichrome transport system permease protein FhuB [K23228]
- fhuC (YPD4_2976): ferrichrome transport ATP-binding protein FhuC [K10829; EC 7.2.2.16]
- YPD4_2969: priplasmic metal binding protein [K06858]
- btuC2 (YPD4_1427): vtamin B12-transporter permease [K06073]
- YPD4_1429: vitamin B12 transport ATP-binding protein [K06074; EC 7.6.2.8]
- znuA (YPD4_1821): exported high-affinity zinc uptake system protein [K09815]
- znuB (YPD4_1819): high-affinity zinc uptake system membrane protein [K09816]
- znuC (YPD4_1820): high-affinity zinc uptake system ATP-binding protein [K09817; EC 7.2.2.20]
- YPD4_1418: periplasmic-binding protein [K11604]
- yfeC (YPD4_1416): chelated iron transport system membrane protein [K11605]
- yfeD (YPD4_1415): chelated iron transport system membrane protein [K11606]
- yfeB (YPD4_1417): ATP-binding transport protein [K11607]
- YPD4_0354: putative periplasmic solute-binding protein [K10555]
- YPD4_0356: putative ABC transporter permease protein [K10556]
- YPD4_0355: putative ABC transporter permease protein [K10557]
- YPD4_0357: putative ABC transporter ATP-binding protein [K10558]
- YPD4_2105: lipoprotein releasing system, transmembrane protein [K09808]
- YPD4_2107: lipoprotein releasing system, transmembrane protein [K09808]
- YPD4_2106: lipoprotein releasing system, ATP-binding protein [K09810; EC 7.6.2.-]
- ccmD (YPD4_2551): putative heme exporter protein D [K02196]
- ccmC (YPD4_2552): putative heme exporter protein C [K02195]
- ccmB (YPD4_2553): heme exporter protein B [K02194]
- ccmA (YPD4_2554): putative heme exporter protein A [K02193; EC 7.6.2.5]
- YPD4_3023: membrane protein [K07091]
- YPD4_3021: hypothetical protein [K11720]
- YPD4_3177: probable ABC transporter ATP-binding protein [K06861; EC 7.5.2.5]
- ftsX (YPD4_3359): cell division protein [K09811]
- ftsE (YPD4_3360): cell division ATP-binding protein [K09812]
- YPD4_0673: ABC-transporter transmembrane protein [K14698; EC 7.-.-.-]
- YPD4_1680: lipoprotein inner membrane ABC-transporter [K14698; EC 7.-.-.-]
- YPD4_0672: ABC-transporter transmembrane protein [K14699; EC 7.-.-.-]
- ybtQ (YPD4_1681): inner membrane ABC-transporter YbtQ [K14699; EC 7.-.-.-]
- msbA (YPD4_1238): probable transport ATP-binding protein [K11085; EC 7.5.2.6]
- msbA (YPD4_2756): probable transport ATP-binding protein [K18889]
- mdlB (YPD4_2755): probable ATP transporter (ATP-binding protein) [K18890]
- YPD4_0087: hypothetical protein [K13409]
- YPD4_2427: ABC transporter, ATP-binding protein [K24821]
- YPD4_3454: ABC transporter protein [K12536]
- cydC (YPD4_1215): transport ATP-binding protein [K16012]
- YPD4_1216: transport ATP-binding protein [K16013]
- YPD4_1210: putative ABC transporter ATP-binding protein [K05685; EC 7.6.2.-]
- YPD4_2629: putative ABC transporter, ATP-binding protein [K05685; EC 7.6.2.-]
